GCA_002222615.2 (dienerlab/2026_strain_course): NAD salvage pathway III (to nicotinamide riboside)
Organism: an organism or community that the file does not name
18 reactions and 5 genes.

1. NAD+ phosphohydrolase, EC 3.6.1.23, 3.6.1.9
   H2O + NAD => 2 H+ + AMP + Nicotinamide ribonucleotide  (cytosol)
   Genes: CP022412_2_3268 or CP022412_2_963

2. Nicotinamide ribonucleotide phosphohydrolase, EC 3.1.3.5
   H2O + Nicotinamide ribonucleotide => Phosphate + N-Ribosylnicotinamide  (cytosol)
   Genes: CP022412_2_1333

3. NADP+ 2'-phosphohydrolase, EC 3.1.3.2, 3.1.3.1
   H2O + NADP => Phosphate + NAD  (cytosol)
   Genes: CP022412_2_3405 or CP022412_2_372

4. Adenosine 5'-monophosphate phosphohydrolase, EC 3.1.3.5
   H2O + AMP => Phosphate + Adenosine  (cytosol)
   Genes: CP022412_2_1333

5. Cytidine-5'-monophosphate phosphohydrolase, EC 3.1.3.5
   H2O + CMP => Phosphate + Cytidine  (cytosol)
   Genes: CP022412_2_1333

6. Uridine 5'-monophosphate phosphohydrolase, EC 3.1.3.5
   H2O + UMP => Phosphate + Uridine  (cytosol)
   Genes: CP022412_2_1333

7. Inosine 5'-monophosphate phosphohydrolase, EC 3.1.3.5
   H2O + IMP => Phosphate + Inosine  (cytosol)
   Genes: CP022412_2_1333

8. Guanosine 5'-monophosphate phosphohydrolase, EC 3.1.3.5
   H2O + GMP => Phosphate + Guanosine  (cytosol)
   Genes: CP022412_2_1333

9. Thymidylate 5'-phosphohydrolase, EC 3.1.3.5
   H2O + dTMP => Phosphate + Thymidine  (cytosol)
   Genes: CP022412_2_1333

10. 2'-Deoxycytidine 5'-monophosphate phosphohydrolase, EC 3.1.3.5
   H2O + dCMP => Phosphate + Deoxycytidine  (cytosol)
   Genes: CP022412_2_1333

11. 2'-Deoxyguanosine 5'-monophosphate phosphohydrolase, EC 3.1.3.5
   H2O + dGMP => Phosphate + Deoxyguanosine  (cytosol)
   Genes: CP022412_2_1333

12. 2'-Deoxyadenosine 5'-monophosphate phosphohydrolase, EC 3.1.3.5
   H2O + dAMP => Phosphate + Deoxyadenosine  (cytosol)
   Genes: CP022412_2_1333

13. 2'-Deoxyuridine 5'-monophosphate phosphohydrolase, EC 3.1.3.5
   H2O + dUMP => Phosphate + Deoxyuridine  (cytosol)
   Genes: CP022412_2_1333

14. Xanthosine 5'-phosphate phosphohydrolase, EC 3.1.3.5
   H2O + XMP => Phosphate + Xanthosine  (cytosol)
   Genes: CP022412_2_1333

15. Deamino-NAD+ nucleotidohydrolase, EC 3.6.1.23, 3.6.1.9
   H2O + Deamido-NAD => 2 H+ + AMP + Nicotinate ribonucleotide  (cytosol)
   Genes: CP022412_2_3268 or CP022412_2_963

16. Nicotinate D-ribonucleotide phosphohydrolase, EC 3.1.3.5
   H2O + Nicotinate ribonucleotide => Phosphate + Nicotinate D-ribonucleoside  (cytosol)
   Genes: CP022412_2_1333

17. 5'-ribonucleotide phosphohydrolase, EC 3.1.3.5
   H2O + 5'-Ribonucleotide => H+ + Phosphate + Ribonucleoside  (cytosol)
   Genes: CP022412_2_1333

18. 5'-nucleotidase (dIMP), EC 3.1.3.5
   H2O + dIMP => Phosphate + Deoxyinosine  (cytosol)
   Genes: CP022412_2_1333

Genes: CP022412_2_3268, CP022412_2_963, CP022412_2_3405, CP022412_2_372, CP022412_2_1333